beta-Alanine metabolism in Buchnera aphidicola subsp. Acyrthosiphon pisum (strain Tuc7)
Subsystem of Path2Models BMID000000141892, a genome-scale metabolic model of Buchnera aphidicola subsp. Acyrthosiphon pisum (strain Tuc7). It holds 2 reactions and 3 genes.
The model assigns no subsystems; reactions are grouped by the KEGG pathway of their KEGG reaction, so a group may be only a fragment of its pathway. Arrows are two-way because the pipeline did not curate directions.

- H(+) + 5'-S-methyl-5'-thioadenosine + spermine(4+) <-> spermidine(3+) + S-adenosylmethioninaminium in the intracellular. S-adenosylmethioninamine:spermidine 3-aminopropyltransferase (EC 2.5.1.16, 2.5.1.22), encoded by BUAPTUC7_208.
- H(+) + diphosphate(3-) + AMP + (R)-pantothenate <-> beta-alanine zwitterion + ATP + (R)-pantoate in the intracellular. (R)-Pantoate:beta-alanine ligase (AMP-forming) (EC 6.3.2.1), encoded by BUAPTUC7_195 or MetaCyc_BU196_MONOMER.